# Cardiolipin Biosynthesis CL(20:4(5Z,8Z,11Z,14Z)/18:2(9Z,12Z)/16:0/18:1(9Z)) (SMP0704100)

Organism: Rattus norvegicus
Category: Metabolite Pathway / Metabolic
Propagated by homology from SMP0242862

## Summary
Cardiolipin (CL) is an important component of the inner mitochondrial membrane where it constitutes about 20% of the total lipid composition. It is essential for the optimal function of numerous enzymes that are involved in mitochondrial energy metabolism (Wikipedia). Cardiolipin biosynthesis occurs mainly in the mitochondria, but there also exists an alternative synthesis route for CDP-diacylglycerol that takes place in the endoplasmic reticulum. This second route may supplement this pathway. All membrane-localized enzymes are coloured dark green in the image. First, dihydroxyacetone phosphate (or glycerone phosphate) from glycolysis is used by the cytosolic enzyme glycerol-3-phosphate dehydrogenase [NAD(+)] to synthesize sn-glycerol 3-phosphate. Second, the mitochondrial outer membrane enzyme glycerol-3-phosphate acyltransferase esterifies an acyl-group to the sn-1 position of sn-glycerol 3-phosphate to form 1-acyl-sn-glycerol 3-phosphate (lysophosphatidic acid or LPA). Third, the enzyme 1-acyl-sn-glycerol-3-phosphate acyltransferase converts LPA into phosphatidic acid (PA or 1,2-diacyl-sn-glycerol 3-phosphate) by esterifying an acyl-group to the sn-2 position of the glycerol backbone. PA is then transferred to the inner mitochondrial membrane to continue cardiolipin synthesis. Fourth, magnesium-dependent phosphatidate cytidylyltransferase catalyzes the conversion of PA into CDP-diacylglycerol. Fifth, CDP-diacylglycerol--glycerol-3-phosphate 3-phosphatidyltransferase synthesizes phosphatidylglycerophosphate (PGP). Sixth, phosphatidylglycerophosphatase and protein-tyrosine phosphatase dephosphorylates PGP to form phosphatidylglycerol (PG). Last, cardiolipin synthase catalyzes the synthesis of cardiolipin by transferring a phosphatidyl group from a second CDP-diacylglycerol to PG. It requires a divalent metal cation cofactor.

## References
PMID 15057822, PMID 22673903, PMID 15489334, PMID 15632090